Folate biosynthesis in Bifidobacterium pseudocatenulatum
Subsystem of Bifidobacterium_pseudocatenulatum (ChildrenGutMicrobialGEMs), a genome-scale metabolic model of Bifidobacterium pseudocatenulatum. It holds 13 reactions.

- H2O + GTP => Formamidopyrimidine nucleoside triphosphate in the cyrosol. GTP 7,8-8,9-dihydrolase (EC 3.5.4.16), no gene assigned.
- H2O + Formamidopyrimidine nucleoside triphosphate <=> H+ + 2,5-Diaminopyrimidine nucleoside triphosphate + Formate in the cyrosol. Formamidopyrimidine nucleoside triphosphate 7,8-8,9-dihydrolase (EC 3.5.4.16), no gene assigned.
- 2,5-Diaminopyrimidine nucleoside triphosphate <=> 2,5-Diamino-6-(5'-triphosphoryl-3',4'-trihydroxy-2'-oxopentyl)- amino-4-oxopyrimidine in the cyrosol. GTP 7,8-8,9-dihydrolase (EC 3.5.4.16), no gene assigned.
- 2,5-Diamino-6-(5'-triphosphoryl-3',4'-trihydroxy-2'-oxopentyl)- amino-4-oxopyrimidine => H2O + 7,8-Dihydroneopterin 3'-triphosphate in the cyrosol. 2-Amino-4-hydroxy-6-(erythro-1,2,3-trihydroxypropyl) (EC 3.5.4.16), no gene assigned.
- 3 H2O + 7,8-Dihydroneopterin 3'-triphosphate => 3 H+ + 3 Phosphate + Dihydroneopterin in the cyrosol. 2-Amino-4-hydroxy-6-(erythro-1,2,3-trihydroxypropyl) (EC 3.1.3.1), no gene assigned.
- Dihydroneopterin <=> 6-hydroxymethyl dihydropterin + Glycolaldehyde in the cyrosol. 2-Amino-4-hydroxy-6-(D-erythro-1,2,3-trihydroxypropyl)-7,8- (EC 4.1.2.25), no gene assigned.
- 6-hydroxymethyl dihydropterin + ABEE <=> H2O + Dihydropteroate in the cyrosol. 2-Amino-4-hydroxy-6-hydroxymethyl-7,8-dihydropteridine:4- (EC 2.5.1.15), no gene assigned.
- ATP + L-Glutamate + Dihydropteroate => H+ + ADP + Phosphate + Dihydrofolate in the cyrosol. 7,8-dihydropteroate:L-glutamate ligase (ADP-forming) (EC 6.3.2.12), no gene assigned.
- ATP + 6-hydroxymethyl dihydropterin <=> AMP + 2-Amino-4-hydroxy-6-hydroxymethyl-7-8-dihydropteridinediphosphate in the cyrosol. ATP:2-amino-4-hydroxy-6-hydroxymethyl-7,8-dihydropteridine (EC 2.7.6.3), no gene assigned.
- ABEE + 2-Amino-4-hydroxy-6-hydroxymethyl-7-8-dihydropteridinediphosphate => PPi + Dihydropteroate in the cyrosol. 2-Amino-4-hydroxy-6-hydroxymethyl-7,8-dihydropteridine- (EC 2.5.1.15), no gene assigned.
- L-Glutamine + Chorismate <=> L-Glutamate + ADC in the cyrosol. chorismate:L-glutamine aminotransferase (EC 2.6.1.85), no gene assigned.
- ATP + L-Glutamate + Tetrahydrofolate => H+ + ADP + Phosphate + THF-L-glutamate in the cyrosol. Tetrahydrofolate:L-glutamate gamma-ligase (ADP-forming) (EC 6.3.2.17), no gene assigned.
- ADC => H+ + Pyruvate + ABEE in the cyrosol. 4-amino-4-deoxychorismate pyruvate-lyase (EC 4.1.3.38), encoded by unknown gene.